# Cardiolipin Biosynthesis CL(16:0/20:3(11Z,14Z,17Z)/22:5(4Z,7Z,10Z,13Z,16Z)/14:0) (SMP0281670)

Organism: Mus musculus
Category: Metabolite Pathway / Metabolic

## Description
Cardiolipin (CL) is an important component of the inner mitochondrial membrane where it constitutes about 20% of the total lipid composition. It is essential for the optimal function of numerous enzymes that are involved in mitochondrial energy metabolism (Wikipedia). Cardiolipin biosynthesis occurs mainly in the mitochondria, but there also exists an alternative synthesis route for CDP-diacylglycerol that takes place in the endoplasmic reticulum. This second route may supplement this pathway. All membrane-localized enzymes are coloured dark green in the image. First, dihydroxyacetone phosphate (or glycerone phosphate) from glycolysis is used by the cytosolic enzyme glycerol-3-phosphate dehydrogenase [NAD(+)] to synthesize sn-glycerol 3-phosphate. Second, the mitochondrial outer membrane enzyme glycerol-3-phosphate acyltransferase esterifies an acyl-group to the sn-1 position of sn-glycerol 3-phosphate to form 1-acyl-sn-glycerol 3-phosphate (lysophosphatidic acid or LPA). Third, the enzyme 1-acyl-sn-glycerol-3-phosphate acyltransferase converts LPA into phosphatidic acid (PA or 1,2-diacyl-sn-glycerol 3-phosphate) by esterifying an acyl-group to the sn-2 position of the glycerol backbone. PA is then transferred to the inner mitochondrial membrane to continue cardiolipin synthesis. Fourth, magnesium-dependent phosphatidate cytidylyltransferase catalyzes the conversion of PA into CDP-diacylglycerol. Fifth, CDP-diacylglycerol--glycerol-3-phosphate 3-phosphatidyltransferase synthesizes phosphatidylglycerophosphate (PGP). Sixth, phosphatidylglycerophosphatase and protein-tyrosine phosphatase dephosphorylates PGP to form phosphatidylglycerol (PG). Last, cardiolipin synthase catalyzes the synthesis of cardiolipin by transferring a phosphatidyl group from a second CDP-diacylglycerol to PG. It requires a divalent metal cation cofactor.

## Reactions among these elements
1. Dihydroxyacetone phosphate + NADH => Glycerol 3-phosphate + NAD; catalyst: Glycerol-3-phosphate dehydrogenase [NAD(+)], cytoplasmic (Gpd1)

## Proteins
Glycerol-3-phosphate dehydrogenase [NAD(+)], cytoplasmic (Gpd1, P13707); Glycerol-3-phosphate dehydrogenase [NAD(+)], cytoplasmic (Gpd1, Q5DTS5); 1-Acyl-sn-glycerol-3-phosphate acyltransferase epsilon (Agpat5, Q9D1E8); 1-acyl-sn-glycerol-3-phosphate acyltransferase epsilon (Agpat5, Q8CGN6); Phosphatidate cytidylyltransferase 2 (Cds2, Q99L43); Phosphatidate cytidylyltransferase 2 (Cds2, Q6NSU1); CDP-diacylglycerol--glycerol-3-phosphate 3-phosphatidyltransferase, mitochondrial (Pgs1, Q8BHF7); CDP-diacylglycerol--glycerol-3-phosphate 3-phosphatidyltransferase, mitochondrial (Pgs1, Q8R4R7); Phosphatidylglycerophosphatase and protein-tyrosine phosphatase 1 (Ptpmt1, Q66GT5); Phosphatidylglycerophosphatase and protein-tyrosine phosphatase 1 (Ptpmt1, Q9D622); Glycerol-3-phosphate acyltransferase; Cardiolipin synthase

## Genes in the diagram
Gpam, Crls1

## Metabolites
Coenzyme A; Cytidine monophosphate; Cytidine triphosphate; Dihydroxyacetone phosphate; Eicosatrienoyl-CoA; Glycerol 3-phosphate; Hydrogen Ion; LysoPA(16:0/0:0); NAD; NADH; PG(16:0/16:0); Phosphate; Pyrophosphate; Water

## References
PMID 3027100, PMID 3755721, PMID 3015943, PMID 1721057, PMID 16682971, PMID 16141072